Inositol phosphate metabolism in Yarrowia lipolytica CLIB122
Subsystem of paralleltestYl (jdtibochab/sensitivityAnalysis), a genome-scale metabolic model of Yarrowia lipolytica CLIB122. It holds 64 reactions and 27 genes.

reaction | equation | compartment | EC | gene rule | PMID
4PP-IP5 depyrophosphorylation to IP6 | H2O + 4-diphospho-1D-myo-inositol pentakisphosphate <-> 2 H+ + Phosphate + Myo-Inositol hexakisphosphate | cytosol | - | YALI0B13464g or YALI0A04675g | -
5-diphosphoinositol-1,2,3,4,6-pentakisphosphate synthase | H+ + Myo-Inositol hexakisphosphate + ATP -> ADP + 5 Diphosphoinositol pentakisphosphate C6H6O27P7 | cytosol | - | YALI0F14025g | -
5-diphosphoinositol-1,2,3,4,6-pentakisphosphate diphosphohydrolase | H2O + 5 Diphosphoinositol pentakisphosphate C6H6O27P7 -> 2 H+ + Phosphate + Myo-Inositol hexakisphosphate | cytosol | - | YALI0A04675g | -
6PP-IP5 depyrophosphorylation to IP6 | H2O + 6-diphospho-1D-myo-inositol pentakisphosphate <-> 2 H+ + Phosphate + Myo-Inositol hexakisphosphate | cytosol | - | YALI0B13464g or YALI0A04675g | -
5PP-IP5 pyrophosphorylation to 4,5-PP2-IP4 | 2 H+ + Phosphate + 5 Diphosphoinositol pentakisphosphate C6H6O27P7 <-> H2O + 4,5-bis(diphospho)-1D-myo-inositol tetrakisphosphate | cytosol | - | YALI0B13464g | -
5PP-IP5 pyrophosphorylation to 5,6-PP2-IP4 | 2 H+ + Phosphate + 5 Diphosphoinositol pentakisphosphate C6H6O27P7 <-> H2O + 5,6-bis(diphospho)-1D-myo-inositol tetrakisphosphate | cytosol | - | YALI0B13464g | -
diphosphoinositol-1,3,4,6-tetrakisphosphate diphosphohydrolase | 3 H2O + 5,6-bis(diphospho)-1D-myo-inositol tetrakisphosphate -> 4 H+ + 3 Phosphate + 1D myo Inositol 1 3 4 5 6 pentakisphosphate | cytosol | - | YALI0A04675g | -
diphosphoinositol-1,3,4,6-tetrakisphosphate synthase | 3 H+ + 2 Phosphate + ATP + 1D myo Inositol 1 3 4 5 6 pentakisphosphate -> 2 H2O + ADP + 5,6-bis(diphospho)-1D-myo-inositol tetrakisphosphate | cytosol | - | YALI0F14025g | -
4PP-IP5 pyrophosphorylation to 4,5-PP2-IP4 | H+ + 4-diphospho-1D-myo-inositol pentakisphosphate + ATP -> 4,5-bis(diphospho)-1D-myo-inositol tetrakisphosphate + ADP | cytosol | - | YALI0F14025g | -
6PP-IP5 pyrophosphorylation to 5,6-PP2-IP4 | H+ + ATP + 6-diphospho-1D-myo-inositol pentakisphosphate -> ADP + 5,6-bis(diphospho)-1D-myo-inositol tetrakisphosphate | cytosol | - | YALI0F14025g | -
myo-inositol-1-phosphate synthase | D-Glucose 6-phosphate -> 1D-myo-Inositol 1-phosphate | cytosol | - | YALI0B04312g | -
myo-inositol 1-phosphatase | H2O + 1D-myo-Inositol 1-phosphate -> Phosphate + Myo-Inositol | cytosol | - | YALI0D04378g | -
phosphatidylinositol 3-kinase | ATP + 1-phosphatidyl-1D-myo-inositol_ActiveX VT -> Phosphatidyl 1D myo 3 inositol yeast specific C4140H7544O1600P200 + ADP + H+ | compartment w | - | YALI0F09559g or YALI0E33774g | -
1-phosphatidylinositol-3-phosphate 5-kinase | Phosphatidyl 1D myo 3 inositol yeast specific C4140H7544O1600P200 + ATP -> 1 Phosphatidyl D myo inositol 3 5 bisphosphate yeast specific C4140H7444O1900P300 + ADP + H+ | compartment w | - | YALI0E29161g | -
PI 3,5-P2 phosphatase | 1 Phosphatidyl D myo inositol 3 5 bisphosphate yeast specific C4140H7444O1900P300 + H2O -> Phosphatidyl 1D myo 3 inositol yeast specific C4140H7544O1600P200 + Phosphate | compartment w | - | YALI0E33099g and YALI0B22682g | -
phosphatidylinositol 4-kinase | ATP + 1-phosphatidyl-1D-myo-inositol_ActiveX VT -> ADP + H+ + 1-Phosphatidyl-1D-myo-inositol 4-phosphate | compartment w | - | YALI0A02453g | -
lysoPI acyltransferase, ER membrane | Acyl-CoA + sn-2-acyl-1-lysophosphatidylinositol <-> CoA + 1-phosphatidyl-1D-myo-inositol_ActiveX VT | compartment s | - | YALI0F02937g | -
PI 4,5-P2 phospholipase C | H2O + 1-phosphatidyl-1D-myo-inositol 4,5-bisphosphate_ActiveX VT -> 2 H+ + diglyceride_ActiveX VT + 1D-myo-inositol 1,4,5-trisphosphate | cytosol | - | YALI0C04180g | -
PI 3-P phosphatase | H2O + Phosphatidyl 1D myo 3 inositol yeast specific C4140H7544O1600P200 -> Phosphate + 1-phosphatidyl-1D-myo-inositol_ActiveX VT | compartment s | - | YALI0D05995g | -
PI 3-P phosphatase | H2O + Phosphatidyl 1D myo 3 inositol yeast specific C4140H7544O1600P200 -> Phosphate + 1-phosphatidyl-1D-myo-inositol_ActiveX VT | mitochondrial intermembrane space | - | YALI0D05995g | -
inositolphosphotransferase | Mannose inositol phosphorylceramide ceramide 1 24C yeast specific C5400H10500N100O1600P100 [Golgi apparatus] + 1-phosphatidyl-1D-myo-inositol_ActiveX VT [mitochondrial intermembrane space] -> Mannose inositol P 2 ceramide ceramide 1 24C yeast specific C6000H11500N100O2400P200 [Golgi apparatus] + diglyceride_ActiveX VT [mitochondrial intermembrane space] | several | - | YALI0E16434g | - Closed in the default model.
inositolphosphotransferase | Mannose inositol phosphorylceramide ceramide 1 26C yeast specific C5600H10900N100O1600P100 [Golgi apparatus] + 1-phosphatidyl-1D-myo-inositol_ActiveX VT [mitochondrial intermembrane space] -> Mannose inositol P 2 ceramide ceramide 1 26C yeast specific C6200H11900N100O2400P200 [Golgi apparatus] + diglyceride_ActiveX VT [mitochondrial intermembrane space] | several | - | YALI0E16434g | - Closed in the default model.
inositolphosphotransferase | mannosylinositol phosphorylceramide B' (C24) [Golgi apparatus] + 1-phosphatidyl-1D-myo-inositol_ActiveX VT [mitochondrial intermembrane space] -> inositol phosphomannosylinositol phosphoceramide B' (C24) [Golgi apparatus] + diglyceride_ActiveX VT [mitochondrial intermembrane space] | several | - | YALI0E16434g | - Closed in the default model.
inositolphosphotransferase | mannosylinositol phosphorylceramide B' (C26) [Golgi apparatus] + 1-phosphatidyl-1D-myo-inositol_ActiveX VT [mitochondrial intermembrane space] -> inositol phosphomannosylinositol phosphoceramide B' (C26) [Golgi apparatus] + diglyceride_ActiveX VT [mitochondrial intermembrane space] | several | - | YALI0E16434g | - Closed in the default model.
inositolphosphotransferase | Mannose inositol phosphorylceramide ceramide 2 24C yeast specific C5400H10500N100O1700P100 [Golgi apparatus] + 1-phosphatidyl-1D-myo-inositol_ActiveX VT [mitochondrial intermembrane space] -> Mannose inositol P 2 ceramide ceramide 2 24C yeast specific C6000H11500N100O2500P200 [Golgi apparatus] + diglyceride_ActiveX VT [mitochondrial intermembrane space] | several | - | YALI0E16434g | - Closed in the default model.
inositolphosphotransferase | Mannose inositol phosphorylceramide ceramide 2 26C yeast specific C5600H10900N100O1700P100 [Golgi apparatus] + 1-phosphatidyl-1D-myo-inositol_ActiveX VT [mitochondrial intermembrane space] -> Mannose inositol P 2 ceramide ceramide 2 26C yeast specific C6200H11900N100O2500P200 [Golgi apparatus] + diglyceride_ActiveX VT [mitochondrial intermembrane space] | several | - | YALI0E16434g | - Closed in the default model.
inositolphosphotransferase | Mannose inositol phosphorylceramide ceramide 3 24C yeast specific C5400H10500N100O1800P100 [Golgi apparatus] + 1-phosphatidyl-1D-myo-inositol_ActiveX VT [mitochondrial intermembrane space] -> Mannose inositol P 2 ceramide ceramide 3 24C yeast specific C6000H11500N100O2600P200 [Golgi apparatus] + diglyceride_ActiveX VT [mitochondrial intermembrane space] | several | - | YALI0E16434g | - Closed in the default model.
inositolphosphotransferase | Mannose inositol phosphorylceramide ceramide 3 26C C5600H10900N100O1800P100 [Golgi apparatus] + 1-phosphatidyl-1D-myo-inositol_ActiveX VT [mitochondrial intermembrane space] -> Mannose inositol P 2 ceramide ceramide 3 26C yeast specific C6200H11900N100O2600P200 [Golgi apparatus] + diglyceride_ActiveX VT [mitochondrial intermembrane space] | several | - | YALI0E16434g | - Closed in the default model.
inositolphosphotransferase | mannosylinositol phosphorylceramide D (C24) [Golgi apparatus] + 1-phosphatidyl-1D-myo-inositol_ActiveX VT [mitochondrial intermembrane space] -> inositol phosphomannosylinositol phosphoceramide D (C24) [Golgi apparatus] + diglyceride_ActiveX VT [mitochondrial intermembrane space] | several | - | YALI0E16434g | - Closed in the default model.
inositolphosphotransferase | mannosylinositol phosphorylceramide D (C26) [Golgi apparatus] + 1-phosphatidyl-1D-myo-inositol_ActiveX VT [mitochondrial intermembrane space] -> inositol phosphomannosylinositol phosphoceramide D (C26) [Golgi apparatus] + diglyceride_ActiveX VT [mitochondrial intermembrane space] | several | - | YALI0E16434g | - Closed in the default model.
IPC synthase | Ceramide 2' Phytosphingosinen C240 [Golgi apparatus] + 1-phosphatidyl-1D-myo-inositol_ActiveX VT [mitochondrial intermembrane space] -> diglyceride_ActiveX VT [mitochondrial intermembrane space] + inositol-P-ceramide B'-(C24) [Golgi apparatus] | several | - | YALI0E16434g | - Closed in the default model.
IPC synthase | Ceramide 2' Phytosphingosinen C260 [Golgi apparatus] + 1-phosphatidyl-1D-myo-inositol_ActiveX VT [mitochondrial intermembrane space] -> diglyceride_ActiveX VT [mitochondrial intermembrane space] + inositol-P-ceramide B'-(C26) [Golgi apparatus] | several | - | YALI0E16434g | - Closed in the default model.
IPC synthase | Ceramide 3 Phytosphingosinen C240OH [Golgi apparatus] + 1-phosphatidyl-1D-myo-inositol_ActiveX VT [mitochondrial intermembrane space] -> diglyceride_ActiveX VT [mitochondrial intermembrane space] + inositol-P-ceramide C-(C24) [Golgi apparatus] | several | - | YALI0E16434g | - Closed in the default model.
IPC synthase | Ceramide 3 Phytosphingosinen C260OH [Golgi apparatus] + 1-phosphatidyl-1D-myo-inositol_ActiveX VT [mitochondrial intermembrane space] -> diglyceride_ActiveX VT [mitochondrial intermembrane space] + inositol-P-ceramide C-(C26) [Golgi apparatus] | several | - | YALI0E16434g | - Closed in the default model.
IPC synthase | Ceramide 1 Sphinganinen C240 [Golgi apparatus] + 1-phosphatidyl-1D-myo-inositol_ActiveX VT [mitochondrial intermembrane space] -> diglyceride_ActiveX VT [mitochondrial intermembrane space] + inositol-P-ceramide A-(C24) [Golgi apparatus] | several | - | YALI0E16434g | - Closed in the default model.
IPC synthase | Ceramide 1 Sphinganinen C260 [Golgi apparatus] + 1-phosphatidyl-1D-myo-inositol_ActiveX VT [mitochondrial intermembrane space] -> diglyceride_ActiveX VT [mitochondrial intermembrane space] + inositol-P-ceramide A-(C26) [Golgi apparatus] | several | - | YALI0E16434g | - Closed in the default model.
IPC synthase | Ceramide 2 Phytosphingosinen C240 [Golgi apparatus] + 1-phosphatidyl-1D-myo-inositol_ActiveX VT [mitochondrial intermembrane space] -> diglyceride_ActiveX VT [mitochondrial intermembrane space] + inositol-P-ceramide B-(C24) [Golgi apparatus] | several | - | YALI0E16434g | - Closed in the default model.
IPC synthase | Ceramide 2 Phytosphingosinen C260 [Golgi apparatus] + 1-phosphatidyl-1D-myo-inositol_ActiveX VT [mitochondrial intermembrane space] -> diglyceride_ActiveX VT [mitochondrial intermembrane space] + inositol-P-ceramide B-(C26) [Golgi apparatus] | several | - | YALI0E16434g | - Closed in the default model.
IPC synthase | Ceramide 4 Phytosphingosinen C240 [Golgi apparatus] + 1-phosphatidyl-1D-myo-inositol_ActiveX VT [mitochondrial intermembrane space] -> diglyceride_ActiveX VT [mitochondrial intermembrane space] + inositol-P-ceramide D-(C24) [Golgi apparatus] | several | - | YALI0E16434g | - Closed in the default model.
IPC synthase | Ceramide 4 Phytosphingosinen C260 [Golgi apparatus] + 1-phosphatidyl-1D-myo-inositol_ActiveX VT [mitochondrial intermembrane space] -> diglyceride_ActiveX VT [mitochondrial intermembrane space] + inositol-P-ceramide D-(C26) [Golgi apparatus] | several | - | YALI0E16434g | - Closed in the default model.
phosphatidylinositol 4-kinase | ATP + 1-phosphatidyl-1D-myo-inositol_ActiveX VT -> H+ + ADP + 1-Phosphatidyl-1D-myo-inositol 4-phosphate | mitochondrial intermembrane space | - | YALI0B02376g or YALI0E15180g | -
PI 4-P phosphatase | H2O + 1-Phosphatidyl-1D-myo-inositol 4-phosphate -> Phosphate + 1-phosphatidyl-1D-myo-inositol_ActiveX VT | mitochondrial intermembrane space | - | YALI0D05995g | -
PI 3,5-P2 phosphatase | H2O + 1 Phosphatidyl D myo inositol 3 5 bisphosphate yeast specific C4140H7444O1900P300 -> Phosphate + Phosphatidyl 1D myo 3 inositol yeast specific C4140H7544O1600P200 | cytosol | - | YALI0D06413g | -
PI 3-P phosphatase | H2O + Phosphatidyl 1D myo 3 inositol yeast specific C4140H7544O1600P200 -> Phosphate + 1-phosphatidyl-1D-myo-inositol_ActiveX VT | cytosol | - | YALI0D06413g | -
PI 4,5-P2 phosphatase | H2O + 1-phosphatidyl-1D-myo-inositol 4,5-bisphosphate_ActiveX VT -> Phosphate + 1-Phosphatidyl-1D-myo-inositol 4-phosphate | cytosol | - | YALI0D06413g | -
PI 4-P phosphatase | H2O + 1-Phosphatidyl-1D-myo-inositol 4-phosphate -> Phosphate + 1-phosphatidyl-1D-myo-inositol_ActiveX VT | cytosol | - | YALI0D06413g | -
PI 4,5-P2 phosphatase | H2O [compartment s] + 1-phosphatidyl-1D-myo-inositol 4,5-bisphosphate_ActiveX VT [nm] -> Phosphate [compartment s] + 1-Phosphatidyl-1D-myo-inositol 4-phosphate [compartment s] | several | - | YALI0F12177g | -
PI 4-P phosphatase | H2O + 1-Phosphatidyl-1D-myo-inositol 4-phosphate -> Phosphate + 1-phosphatidyl-1D-myo-inositol_ActiveX VT | compartment s | - | YALI0D05995g | -
phosphatidylinositol 4-kinase | ATP + 1-phosphatidyl-1D-myo-inositol_ActiveX VT -> H+ + ADP + 1-Phosphatidyl-1D-myo-inositol 4-phosphate | nucleus | - | YALI0B02376g | -
phosphatidylinositol-4-phosphate 5-kinase | ATP + 1-Phosphatidyl-1D-myo-inositol 4-phosphate -> H+ + ADP + 1-phosphatidyl-1D-myo-inositol 4,5-bisphosphate_ActiveX VT | nucleus | - | YALI0F23573g | -
PI 4,5-P2 phospholipase C | H2O + 1-phosphatidyl-1D-myo-inositol 4,5-bisphosphate_ActiveX VT -> 2 H+ + 1D-myo-inositol 1,4,5-trisphosphate + diglyceride_ActiveX VT | nucleus | - | YALI0C04180g | -
inositol-1,4,5-triphosphate 6-kinase, nucleus | ATP + 1D-myo-inositol 1,4,5-trisphosphate -> H+ + ADP + 1D-myo-inositol 1,4,5,6-tetrakisphosphate_ActiveX VT | nucleus | - | YALI0B11286g | -
inositol-1,4,5,6- tetrakisphosphate 3-kinase, nucleus | ATP + 1D-myo-inositol 1,4,5,6-tetrakisphosphate_ActiveX VT -> H+ + 1D myo Inositol 1 3 4 5 6 pentakisphosphate + ADP | nucleus | - | YALI0B11286g | -
inositol-1,3,4,5,6-pentakisphosphate 2-kinase | ATP + 1D myo Inositol 1 3 4 5 6 pentakisphosphate -> H+ + ADP + Myo-Inositol hexakisphosphate | nucleus | - | YALI0E07161g | -
inositol-1,4,5-trisphosphate 3-kinase, nucleus | ATP + 1D-myo-inositol 1,4,5-trisphosphate -> H+ + ADP + 1D-myo-inositol 1,3,4,5-tetrakisphosphate_ActiveX VT | nucleus | - | YALI0B11286g | -
inositol-1,3,4,5-triphosphate 6-kinase, nucleus | ATP + 1D-myo-inositol 1,3,4,5-tetrakisphosphate_ActiveX VT -> H+ + 1D myo Inositol 1 3 4 5 6 pentakisphosphate + ADP | nucleus | - | YALI0B11286g | -
1-phosphatidylinositol-3-phosphate 5-kinase | Phosphatidyl 1D myo 3 inositol yeast specific C4140H7544O1600P200 + ATP -> 1 Phosphatidyl D myo inositol 3 5 bisphosphate yeast specific C4140H7444O1900P300 + ADP + H+ | o | - | YALI0F23573g | -
PI 3,5-P2 phosphatase | 1 Phosphatidyl D myo inositol 3 5 bisphosphate yeast specific C4140H7444O1900P300 + H2O -> Phosphatidyl 1D myo 3 inositol yeast specific C4140H7544O1600P200 + Phosphate | o | - | YALI0D06413g | -
PI 3-P phosphatase | Phosphatidyl 1D myo 3 inositol yeast specific C4140H7544O1600P200 + H2O -> Phosphate + 1-phosphatidyl-1D-myo-inositol_ActiveX VT | o | - | YALI0D06413g | -
phosphatidylinositol 4-kinase | ATP + 1-phosphatidyl-1D-myo-inositol_ActiveX VT -> ADP + H+ + 1-Phosphatidyl-1D-myo-inositol 4-phosphate | o | - | YALI0E28153g or YALI0A02453g | -
phosphatidylinositol-4-phosphate 5-kinase | ATP + 1-Phosphatidyl-1D-myo-inositol 4-phosphate -> ADP + H+ + 1-phosphatidyl-1D-myo-inositol 4,5-bisphosphate_ActiveX VT | o | - | YALI0F23573g | -
PI 4,5-P2 phosphatase | H2O + 1-phosphatidyl-1D-myo-inositol 4,5-bisphosphate_ActiveX VT -> Phosphate + 1-Phosphatidyl-1D-myo-inositol 4-phosphate | o | - | YALI0D06413g | -
PI 4-P phosphatase | H2O + 1-Phosphatidyl-1D-myo-inositol 4-phosphate -> Phosphate + 1-phosphatidyl-1D-myo-inositol_ActiveX VT | o | - | YALI0D06413g | -
PI phospholipase B | H2O + 1-phosphatidyl-1D-myo-inositol_ActiveX VT -> H+ + fatty acid + 1-acylglycerophosphoinositol | o | - | YALI0E16060g or YALI0D08206g or YALI0B01771g or YALI0E22462g | -